2702.492 (emmamglass/bacterialvaginosis_interactions), a genome-scale metabolic model of Gardnerella vaginalis: subsystems with one or two reactions
The model file names no subsystems; reactions are grouped by the subsystem or pathway that their identifiers have in BiGG, VMH, KEGG or MetaCyc, so a group may be only a fragment of its pathway.
The model names genes by KEGG entries, such as gva:HMPREF0424_1220. These are probably homologs, not this organism's own genes.

Ubiquinone and other terpenoid-quinone biosynthesis
1. Tyrosine Transaminase, EC 2.6.1.1, 2.6.1.5, 2.6.1.57
   L-Tyrosine + 2-Oxoglutarate ⇌ p-hydroxyphenylpyruvate + L-Glutamate  (cytosol)
   Genes: gva:HMPREF0424_1220 or gva:HMPREF0424_0235
2. rxn04673, EC 2.5.1.-
   1-4-Dihydroxy-2-naphthoate + Phytyl diphosphate → Demethylphylloquinone + CO2 + PPi + 2 H+  (cytosol)
   Genes: gva:HMPREF0424_0615

molybdenum cofactor biosynthesis
1. ATP:molybdopterin adenylyltransferase, EC 2.7.7.75
   Molybdopterin + ATP ⇌ 5'-O-{[({[(5aR,8R,9aR)-2-amino-4-oxo-6-sulfanyl-7-sulfido-3,5,5a,8,9a,10-hexahydro-4H-pyrano[3,2-g]pteridin-8-yl]methoxy}phosphinato)oxy]phosphinato}adenosine + PPi  (cytosol)
   Genes: bbay:A4V04_07180
2. Adenylyl-Molybdopterin:Molybdate Molybdate Transferase (Amp-Forming), EC 2.10.1.1
   Molybdate + 5'-O-{[({[(5aR,8R,9aR)-2-amino-4-oxo-6-sulfanyl-7-sulfido-3,5,5a,8,9a,10-hexahydro-4H-pyrano[3,2-g]pteridin-8-yl]methoxy}phosphinato)oxy]phosphinato}adenosine + H+ ⇌ Mo-molybdopterin + AMP + H2O  (cytosol)
   Genes: iva:Isova_2221 or lxl:KDY119_02433 or aai:AARI_04680

Inositol phosphate metabolism
1. 1D-myo-Inositol 1-phosphate phosphohydrolase, EC 3.1.3.25
   Inositol 1-phosphate + H2O → L-Inositol + Phosphate  (cytosol)
   Genes: gva:HMPREF0424_0896
2. 1D-myo-Inositol 4-phosphate phosphohydrolase, EC 3.1.3.25
   Inositol 4-phosphate + H2O → Phosphate + L-Inositol  (cytosol)
   Genes: gva:HMPREF0424_0896

Benzoate degradation
1. 4-Carboxymethylbut-3-en-4-olide enol-lactonohydrolase, EC 3.1.1.24
   3-oxoadipate-enol-lactone + H2O ⇌ 3-Oxoadipate + H+  (cytosol)
   Genes: gau:GAU_3020

cyanate degradation
1. Carbonic acid hydro-lyase, EC 4.2.1.1
   H2CO3 + H+ ⇌ H2O + CO2  (cytosol)
   Genes: gvh:HMPREF9231_0030

Steroid hormone biosynthesis
1. Estrone 3-sulfate sulfohydrolase, EC 3.1.6.1, 3.1.6.2
   Estrone 3-sulfate + H2O → Estrone + Sulfate + H+  (cytosol)
   Genes: vir:X953_15095

superpathway of seleno-compound metabolism
1. O3-Acetyl-L-serine acetate-lyase (adding hydrogen sulfide), EC 2.5.1.47
   O-Acetyl-L-serine + Selenide ⇌ Selenocysteine + Acetate  (cytosol)
   Genes: gvg:HMPREF0421_21031 or pfla:Pflav_073950

Glutathione metabolism
1. Cytosol Aminopeptidase, EC 3.4.11.1, 3.4.11.2, 3.4.11.23
   R-S-Cysteinylglycine + H2O ⇌ R-S-Alanine + Glycine  (cytosol)
   Genes: gvg:HMPREF0421_21190
2. L-cysteinylglycine dipeptidase, EC 3.4.11.1, 3.4.11.2, 3.4.11.23
   Cys-Gly + H2O ⇌ Glycine + L-Cysteine  (cytosol)
   Genes: gvg:HMPREF0421_21190

glycerol degradation V
1. Phosphoenolpyruvate:glycerone phosphotransferase, EC 2.7.1.121
   Glycerone + Phosphoenolpyruvate → Pyruvate + Glycerone-phosphate  (cytosol)
   Genes: aey:CDG81_05300

enterobacterial common antigen biosynthesis
1. Udp-N-Acetyl-D-Glucosamine:Undecaprenyl-Phosphate N-Acetyl-D-Glucosamine Phosphotransferase, EC 2.7.8.33
   UDP-N-acetylglucosamine + Undecaprenylphosphate ⇌ Undecaprenyl diphospho N-acetyl-glucosamine + UMP  (cytosol)
   Genes: gva:HMPREF0424_1083

Ascorbate and aldarate metabolism
1. rxn07486, EC 2.7.1.69
   L-Ascorbate + Protein N-pros-phosphohistidine ⇌ L-Ascorbate 6-phosphate + Protein histidine  (cytosol)
   Genes: gva:HMPREF0424_1267 or gva:HMPREF0424_0633 or gva:HMPREF0424_1264 or gva:HMPREF0424_1266

Aminoacyl-tRNA biosynthesis
1. Glu-Trna(Gln):L-Glutamine Amido-Ligase(Adp-Forming), EC 6.3.5.7
   Glu-tRNA(Gln) + H2O + ATP + L-Glutamine ⇌ Gln-tRNA(Gln) + ADP + Phosphate + L-Glutamate + H+  (cytosol)
   Genes: gvg:HMPREF0421_20064 or nac:AQV86_03005 or gvg:HMPREF0421_20065 or gvg:HMPREF0421_20063
2. Asp-tRNA(Asn):L-glutamine amido-ligase (ADP-forming), EC 6.3.5.6
   Asn-tRNA(Asn) + ADP + Phosphate + L-Glutamate + 2 H+ ⇌ Asp-tRNA(Asn) + H2O + ATP + L-Glutamine  (cytosol)
   Genes: gvg:HMPREF0421_20064 or nac:AQV86_03005 or gvg:HMPREF0421_20065 or gvg:HMPREF0421_20063

Nitrogen metabolism
1. ATP:carbamate phosphotransferase, EC 2.7.2.2
   Carbamate + ATP ⇌ ADP + Carbamoylphosphate  (cytosol)
   Genes: gva:HMPREF0424_0918 or gva:HMPREF0424_0917 or haxi:HAALTHF_04080n or taa:NMY3_02481

Pentose and glucuronate interconversions
1. GALU, EC 2.7.7.9
   UTP + Glucose-1-phosphate ⇌ UDP-glucose + PPi  (cytosol)
   Genes: gva:HMPREF0424_0790
2. 2-Dehydro-3-Deoxy-D-Pentonate Glycolaldehyde-Lyase (Pyruvate-Forming), EC 4.1.2.28
   2-Dehydro-3-deoxy-D-xylonate ⇌ Pyruvate + Glycolaldehyde  (cytosol)
   Genes: est:DN752_12410

Chlorocyclohexane and chlorobenzene degradation
1. Chloroacetic acid halidohydrolase, EC 3.8.1.2, 3.8.1.3
   Chloroacetic acid + H2O ⇌ Cl- + H+ + Glycolate  (cytosol)
   Genes: gva:HMPREF0424_0848

Biosynthesis of ansamycins
1. 1-deoxy-1-imino-D-erythrose 4-phosphate synthase, EC 2.2.1.1
   Aminofructose 6-phosphate + ribose-5-phosphate ⇌ Iminoerythrose 4-phosphate + Sedoheptulose7-phosphate  (cytosol)
   Genes: gva:HMPREF0424_0902

Biotin metabolism
1. Biotin:CoA ligase (AMP-forming), EC 6.2.1.11, 6.3.4.10, 6.3.4.11
   BIOT + ATP → Biotinyl-5-AMP + PPi  (cytosol)
   Genes: wci:WS105_0555 or gva:HMPREF0424_1201
2. Biotinyl-5'-AMP:apo-[carboxylase] ligase (AMP-forming), EC 6.3.4.10, 6.3.4.11, 6.3.4.15
   Apo-[carboxylase] + Biotinyl-5-AMP ⇌ Holo-[carboxylase] + AMP + 2 H+  (cytosol)
   Genes: wci:WS105_0555 or gva:HMPREF0424_1201

Limonene and pinene degradation
1. 4-isopropenyl-7-methyloxepan-2-one lactonohydrolase, EC 3.1.1.83
   (4S,7R)-4-Isopropenyl-7-methyl-2-oxo-oxepanone + H2O → (3S)-6-Hydroxy-3-isopropenyl-heptanoate + H+  (cytosol)
   Genes: lmoi:VV02_08280

Caprolactam degradation
1. epsilon-Caprolactone lactonohydrolase, EC 3.1.1.-, 3.1.1.17
   2-Oxepanone + H2O → 6-Hydroxyhexanoate + H+  (cytosol)
   Genes: lmoi:VV02_08280

lactose degradation II
1. 3-Ketolactose Hydrolase, EC 3.2.1.23
   3-Ketolactose + H2O ⇌ beta-D-Glucose + 3-Keto-beta-D-galactose  (cytosol)
   Genes: bbf:BBB_0459

Cyanoamino acid metabolism
1. (R)-Prunasin beta-D-glucohydrolase, EC 3.2.1.118
   H2O + (R)-Prunasin ⇌ Mandelonitrile + ALPHA-D-GLUCOSE  (cytosol)
   Genes: noa:BKM31_32915 or now:GBF35_11770
2. amygdalin beta-glucosidase, EC 3.2.1.117
   (R)-Prunasin + ALPHA-D-GLUCOSE ⇌ (R)-Amygdalin + H2O  (cytosol)
   Genes: noa:BKM31_32915 or now:GBF35_11770

Phenylpropanoid biosynthesis
1. Beta-D-Glucosyl-2-Coumarinate Glucohydrolase, EC 3.2.1.21
   beta-D-Glucosyl-2-coumarinate + H2O ⇌ 2-Coumarinate + beta-D-Glucose  (cytosol)
   Genes: noa:BKM31_32915 or now:GBF35_11770

Chloroalkane and chloroalkene degradation
1. cis-3-Chloro-2-propene-1-ol:NAD+ oxidoreductase, EC 1.1.1.1
   cis-3-Chloro-2-propene-1-ol + NAD ⇌ cis-3-Chloroallyl aldehyde + NADH + H+  (cytosol)
   Genes: gva:HMPREF0424_0254
2. rxn04782, EC 4.1.1.-
   H+ + 3-Oxopropanoate ⇌ CO2 + Acetaldehyde  (cytosol)

Naphthalene degradation
1. Alcohol:Nad+ Oxidoreductase, EC 1.1.1.1
   (2-Naphthyl)methanol + NAD ⇌ 2-Naphthaldehyde + NADH + H+  (cytosol)
   Genes: gva:HMPREF0424_0254
2. 1-Hydroxymethylnaphthalene:Nad+ Oxidoreductase, EC 1.1.1.1
   1-Naphthalenemethanol + NAD ⇌ 1-Naphthaldehyde + NADH + H+  (cytosol)
   Genes: gva:HMPREF0424_0254

Fatty Acid Degradation
1. primary_alcohol:NAD+ oxidoreductase, EC 1.1.1.1, 1.1.1.71
   1-Alcohol + NAD ⇌ RCHO + NADH + H+  (cytosol)
   Genes: gva:HMPREF0424_0254
2. Acetyl-Coa C-Acyltransferase, Putative / 3-Ketoacyl-Coa Thiolase, Putative, EC 2.3.1.9
   2 Acetyl-CoA ⇌ CoA + Acetoacetyl-CoA  (cytosol)
   Genes: gva:HMPREF0424_0362

Butanoate metabolism
1. butanal dehydrogenase, EC 1.2.1.10, 1.2.1.57, 1.2.1.87
   Butanal + NAD + CoA ⇌ Butyryl-CoA + NADH + H+  (cytosol)
   Genes: gva:HMPREF0424_0254
2. 4-Hydroxybutanoate:NAD+ oxidoreductase, EC 1.1.1.61, 1.2.1.16
   4-Oxobutanoate + NADH + H+ ⇌ 4-Hydroxybutanoate + NAD  (cytosol)
   Genes: gva:HMPREF0424_0561

D-Alanine metabolism
1. ALAR, EC 5.1.1.1
   L-Alanine ⇌ D-Alanine  (cytosol)
   Genes: gva:HMPREF0424_1052 or coa:DR71_1499 or rrs:RoseRS_2559
2. ALAALAr, EC 6.3.2.4
   2 D-Alanine + ATP → ADP + Phosphate + H+ + Ala-Ala  (cytosol)
   Genes: gva:HMPREF0424_1233

Styrene degradation
1. Acrylamidase, EC 3.5.1.4
   Acrylamide + H2O → Acrylate + NH3  (cytosol)
   Genes: vei:Veis_0353 or lagg:B0E33_10030

Tryptophan metabolism
1. Indole Acetamide Hydrolase, EC 3.5.1.4
   Indole-3-acetamide + H2O → Indoleacetate + NH3  (cytosol)
   Genes: vei:Veis_0353 or lagg:B0E33_10030
2. Acetyl-CoA:aralkylamine N-acetyltransferase, EC 2.3.1.87
   Serotonin + Acetyl-CoA → N-Acetylserotonin + CoA + H+  (cytosol)
   Genes: sff:FOB90_08355

Synthesis and degradation of ketone bodies
1. Hydroxymethylglutaryl Coa Synthase, Mitochondrial, EC 2.3.3.10, 4.1.3.5
   Acetoacetyl-CoA + H2O + Acetyl-CoA → CoA + H+ + HMG-CoA  (cytosol)
   Genes: gva:HMPREF0424_0359

Sulfur metabolism
1. alkanesulfonate, reduced-FMN:oxygen oxidoreductase, EC 1.14.14.5
   Alkanesulfonate + FMNH2 + O2 ⇌ H2O + FMN + Sulfite + RCHO  (cytosol)
   Genes: pam:PANA_1376

Histidine metabolism
1. 5-Amino-2-oxopentanoate:2-oxoglutarate aminotransferase, EC 2.6.1.9
   imidazole acetol-phosphate + L-Glutamate ⇌ L-histidinol-phosphate + 2-Oxoglutarate  (cytosol)
   Genes: gva:HMPREF0424_0235

Glycosphingolipid biosynthesis - ganglio series
1. N-Acetyl-D-galactosaminyl-(N-acetylneuraminyl)-D-galactosyl-D- glucosylceramide N-acetylhexosaminohydrolase, EC 3.2.1.52
   GM2 + H2O ⇌ N-Acetyl-beta-D-galactosamine + GM3  (cytosol)
   Genes: vig:BKP57_05100

Butirosin and neomycin biosynthesis
1. FMN reductase, EC 1.5.1.-, 1.5.1.29, 1.5.1.38
   NADPH + FMN + H+ ⇌ NADP + FMNH2  (cytosol)
   Genes: gvg:HMPREF0421_20229

Fatty acid elongation
1. Acetyl-Coa C-Acyltransferase, Putative / 3-Ketoacyl-Coa Thiolase, Putative, EC 2.3.1.16, 2.3.1.9
   Acetyl-CoA + Butyryl-CoA ⇌ 3-Oxohexanoyl-CoA + CoA  (cytosol)
   Genes: gva:HMPREF0424_0362

Carotenoid biosynthesis
1. 4,4'-Diapophytoene:Fad Oxidoreductase, EC 1.3.8.2
   Dehydrosqualene → 4,4'-Diaponeurosporene + 6 H+  (cytosol)
2. 4,4'-Diapophytoene:Fad Oxidoreductase, EC 1.3.8.o
   3 FADH2 + 4,4'-Diaponeurosporene → 3 FAD + Dehydrosqualene  (cytosol)

nitrogen fixation II (flavodoxin)
1. rxn46323_c, EC 1.19.6.1
   N2 + 4 Reduced-flavodoxins + 16 H2O + 16 ATP ⇌ H2 + 4 Oxidized-flavodoxins + 16 ADP + 16 Phosphate + 2 NH3 + 6 H+  (cytosol)

beta-Alanine metabolism
1. L-Alanine:3-oxopropanoate aminotransferase, EC 2.6.1.18
   3-Oxopropanoate + L-Alanine ⇌ beta-Alanine + Pyruvate  (cytosol)

assimilatory sulfate reduction II
1. SULFITE-REDUCTASE-FERREDOXIN-RXN, EC 1.8.7.1
   3 H2O + H2S + 6 Oxidized-ferredoxins ⇌ 6 H+ + Sulfite + 6 Reduced-ferredoxins  (cytosol)

pyoverdine I biosynthesis
1. RXN-11126
   2 N5-formyl-N5-hydroxy-L-ornithine + L-Lysine + L-2,4-Diaminobutyrate + L-Glutamate + L-Arginine + 2 L-Serine + L-Tyrosine + 2 L-Threonine ⇌ ferribactin + 12 H2O  (cytosol)
2. rxn42091_c
   11 ATP + L-Glutamate + L-Lysine + L-Arginine + 2 L-Serine + L-Tyrosine + 2 L-Threonine + L-2,4-Diaminobutyrate + 2 N5-formyl-N5-hydroxy-L-ornithine ⇌ H2O + 11 PPi + 11 AMP + 22 H+ + ferribactin  (cytosol)

archaetidylserine and archaetidylethanolamine biosynthesis
1. rxn45744_c
   (2S)-2,3-bis{[(3R,7R,11R)-3,7,11,15-tetramethylhexadecyl]oxy}propyl phosphate + 16 Oxidized-ferredoxins ⇌ 2,3-Bis-O-(geranylgeranyl)glycerol 1-phosphate + 16 H+ + 16 Reduced-ferredoxins  (cytosol)
2. rxn46348_c, EC 1.3.1.101
   8 NAD(P)+ + (2S)-2,3-bis{[(3R,7R,11R)-3,7,11,15-tetramethylhexadecyl]oxy}propyl phosphate ⇌ 8 H+ + 2,3-Bis-O-(geranylgeranyl)glycerol 1-phosphate + 8 NADH-P-OR-NOP  (cytosol)

cellulose degradation I (cellulosome)
1. rxn46555_c
   Cellotetraose + 3 H2O ⇌ 4 D-Glucose  (cytosol)

hypotaurine degradation
1. rxn42436_c, EC 2.6.1.77
   Pyruvate + Hypotaurine ⇌ 2-sulfinoacetaldehyde + L-Alanine  (cytosol)
2. rxn44232_c
   2-sulfinoacetaldehyde + H2O ⇌ Acetaldehyde + Sulfite  (cytosol)

L-methionine biosynthesis IV (archaea)
1. rxn41427_c, EC 2.8.1.m
   3 H+ + H2S + L-Aspartate4-semialdehyde + 2 Reduced-ferredoxins ⇌ H2O + Homocysteine + 2 Oxidized-ferredoxins  (cytosol)

nitrate reduction I (denitrification)
1. nitrate transport in via nitrite antiport
   Nitrite [extracellular] + Nitrate [extracellular] ⇌ Nitrite [cytosol] + Nitrate [cytosol]

indole-3-acetate degradation
1. Anthranilate Hydroxylase, EC 1.14.12.1
   O2 + 3 H+ + Anthranilate + NADH-P-OR-NOP ⇌ CO2 + NH3 + Catechol + NAD(P)+  (cytosol)

superpathway of phospholipid biosynthesis I (bacteria)
1. Acyl-Coa:Sn-Glycerol-3-Phosphate 1-O-Acyltransferase, EC 2.3.1.15
   strcoa + Glycerol-3-phosphate ⇌ 1-octadecanoyl-sn-glycerol 3-phosphate + CoA  (cytosol)

superpathway of ergosterol biosynthesis I
1. squalene synthase, EC 2.5.1.21
   2 Farnesyldiphosphate + NADH-P-OR-NOP ⇌ Supraene + 2 PPi + H+ + NAD(P)+  (cytosol)

L-proline biosynthesis II (from arginine)
1. L-Citrulline N5-carbamoyldihydrolase, EC 3.5.1.20
   H2O + 2 H+ + Citrulline ⇌ CO2 + NH3 + Ornithine  (cytosol)

phosphopantothenate biosynthesis III (archaebacteria)
1. rxn46480_c, EC 2.1.2.11
   H2O + 3-Methyl-2-oxobutanoate + 5,10-Methylenetetrahydromethanopterin ⇌ 2-Dehydropantoate + H4MPT  (cytosol)

fructoselysine and psicoselysine degradation
1. rxn11510, EC 2.7.1.-, 2.7.1.218
   ATP + fructoselysine ⇌ Fructoselysine 6-phosphate + ADP + H+  (cytosol)

poly(ribitol phosphate) wall teichoic acid biosynthesis I (B. subtilis)
1. Udp-N-Acetyl-D-Mannosamine:N-Acetyl-Beta-D-Glucosaminyldiphosphoundecaprenol Beta-1,4-N-Acetylmannosaminyltransferase, EC 2.4.1.187
   Undecaprenyl diphospho N-acetyl-glucosamine + UDP-N-acetyl-D-mannosamine ⇌ N-Acetyl-beta-D-mannosaminyl-1,4-N-acetyl-D- glucosaminyldiphosphoundecaprenol + UDP  (cytosol)

hydrogen production I
1. bifurcating [FeFe] hydrogenase, EC 1.12.1.4
   NAD + 2 H2 + 2 Oxidized-ferredoxins ⇌ NADH + 3 H+ + 2 Reduced-ferredoxins  (cytosol)

iron reduction and absorption
1. RXN-9458.ce
   2 Fe2+ [extracellular] ⇌ 2 Fe2+ [cytosol]

nitrite-dependent anaerobic methane oxidation
1. R09996
   2 NO ⇌ O2 + N2  (cytosol)